Transport, solvent extrusion in an organism or community that the file does not name
Subsystem of P1_F7 (Mvgnu/glyclact), a genome-scale metabolic model of an organism or community that the file does not name. It holds 6 reactions and 4 genes.
The model file names no subsystems; reactions are grouped by the subsystem or pathway that their identifiers have in BiGG, VMH, KEGG or MetaCyc, so a group may be only a fragment of its pathway.

- ATP [cytosol] + Chloramphenicol [cytosol] + H2O [cytosol] => ADP [cytosol] + Chloramphenicol [extracellular space] + H+ [cytosol] + Phosphate [cytosol]. Chloramphenicol extrusion via ABC system, encoded by GPOEDKCD_01151.
- Formaldehyde [cytosol] + H+ [periplasm] => Formaldehyde [extracellular space] + H+ [cytosol]. Formaldehyde extrusion pump, encoded by GPOEDKCD_03604.
- Formaldehyde [cytosol] + H+ [periplasm] => Formaldehyde [periplasm] + H+ [cytosol]. Formaldehyde extrusion  pp, encoded by GPOEDKCD_00614.
- ATP [cytosol] + H2O [cytosol] + Phenylethyl alcohol [cytosol] => ADP [cytosol] + H+ [cytosol] + Phenylethyl alcohol [extracellular space] + Phosphate [cytosol]. Phenylethanol extrusiont via ABC system, encoded by GPOEDKCD_01151.
- H+ [periplasm] + Toluene [cytosol] => H+ [cytosol] + Toluene [periplasm]. Toluene  transport out via proton antiport  cytosolperiplasm, encoded by GPOEDKCD_03667.
- H+ [periplasm] + Tetracycline [cytosol] => H+ [cytosol] + Tetracycline [periplasm]. Tetracycline Efflux  MSF, encoded by GPOEDKCD_03667.